AGORA2 Staphylococcus aureus PPUKM 775 2009: Exchange/demand reaction
Organism: Staphylococcus aureus PPUKM 775 2009
185 reactions and 108 genes.

reaction | equation | compartment | EC | gene rule | PMID
DM_atp_c_: Demand for ATP, Cytosolic | ATP + H2O -> ADP + H+ + phosphate | cytosol | - | - | -
dreplication: DNA replication | -> DNA replication | cytosol | - | C769_RS0100035 and unknown gene and C769_RS0100040 and C769_RS0106260 and (C769_RS0108215 or C769_RS0110110) and C769_RS0107180 and C769_RS0107175 and unknown gene and C769_RS0107640 and unknown gene and C769_RS0106840 and C769_RS0108120 and C769_RS0105595 and C769_RS0109375 and C769_RS0109370 and C769_RS0102530 and C769_RS0100060 and C769_RS0107515 and C769_RS0100055 and C769_RS0102565 and C769_RS0105675 and (C769_RS0114710 or C769_RS0111355 or C769_RS0101965) and unknown gene | -
pbiosynthesis: Protein biosynthesis | -> Protein biosynthesis | cytosol | - | C769_RS0107935 and C769_RS0112055 and C769_RS0107850 and C769_RS0100105 and C769_RS0112040 and C769_RS0105545 and C769_RS0111970 and C769_RS0102885 and C769_RS0111935 and C769_RS0109345 and C769_RS0100030 and C769_RS0111960 and C769_RS0112095 and C769_RS0112070 and C769_RS0112005 and unknown genes and C769_RS0100075 and C769_RS0112020 and C769_RS0105790 and C769_RS0105385 and C769_RS0105045 and C769_RS0112080 and C769_RS0111930 and C769_RS0105630 and C769_RS0112075 and C769_RS0111470 and C769_RS0101970 and C769_RS0112085 and unknown gene and C769_RS0112045 and (C769_RS0112030 or C769_RS0106160) and C769_RS0108115 and C769_RS0112015 and C769_RS0112060 and C769_RS0107925 and C769_RS0105095 and C769_RS0112000 and C769_RS0105705 and C769_RS0102830 and C769_RS0102730 and C769_RS0108100 and C769_RS0108340 and C769_RS0107585 and (C769_RS0107460 or C769_RS0106155) and C769_RS0108025 and C769_RS0108095 and C769_RS0112010 and C769_RS0104765 and C769_RS0107635 and C769_RS0108495 and C769_RS0102595 and C769_RS0107790 and C769_RS0108295 and C769_RS0103295 and C769_RS0111975 and C769_RS0102920 and C769_RS0112025 and C769_RS0109355 and C769_RS0109350 and C769_RS0105505 and C769_RS0101960 and C769_RS0102915 and C769_RS0105615 and C769_RS0102890 and C769_RS0112050 and C769_RS0105100 and C769_RS0107845 and C769_RS0102840 and C769_RS0106750 and C769_RS0112035 and unknown gene and C769_RS0102880 and C769_RS0111980 and C769_RS0112065 and C769_RS0112100 and C769_RS0112090 | -
rtranscription: RNA transcription | -> RNA transcription | cytosol | - | C769_RS0106765 and C769_RS0105625 and unknown gene and C769_RS0105590 and C769_RS0100130 and C769_RS0107510 and C769_RS0111965 and unknown gene and C769_RS0105755 and C769_RS0102905 and C769_RS0100135 and C769_RS0102900 and C769_RS0100025 | -
Boundary reactions, cytosol, leaves the system: 5-Methylthio-D-ribose; S-Adenosyl-4-methylthio-2-oxobutanoate; Hydroquinone; Sodium; Biotin; 5-Deoxyadenosine; teichuronic acid (GlcA + GalNac, 45 repeating unit).
Boundary reactions, cytosol, both ways: 4,5-dihydroxy-2,3-pentanedione; Produced biomass; Peptidoglycan polymer (n-1 subunits); Sulfur.
Boundary reactions, extracellular space, both ways: 2-Oxobutanoate; 4-Amino-5-hydroxymethyl-2-methylpyrimidine; 5-Aminosalicylic Acid (Mesalamine); 7-Aminoclonazepam; Acetate; N-Acetyl-5-Aminosalicylic Acid; Acetaldehyde; N-acetyl-D-glucosamine; N-Acetylisoniazid; N-acetylneuraminate; (R)-Acetoin; Adenine; Adenosine; Adenosylcobalamin; 2-Oxoglutarate; D-alanine; L-alanine; L-alanyl-L-aspartate; L-alanyl-L-glutamine; L-alanyl-L-glutamate; L-alanylglycine; L-alanyl-L-histidine; L-alanyl-L-leucine; L-alanyl-L-threonine; 7-Amino Nitrozepam; L-arabinose; Arbutin; L-arginine; Arsenobetaine; L-aspartate; Biotin; benzoate; Benzamide; calcium(2+); Cob(I)alamin; Cadmium; L-cysteinylglycine; Chloramphenicol; Choline; Choline sulfate; Chloride; Carbon dioxide; Co2+; L-Carnitine; crotonobetaine; Cu2+; L-cysteine; Cytidine; Clonazepam; 2-deoxyadenosine; Deoxycytidine; Gemcitabine; 2,2-Difluorodeoxyuridine; Deoxyguanosine; Diacetyl; Deoxyinosine; 2-deoxy-D-ribose; Deoxyuridine; Ethanol; formaldehyde; Fe2+; Fe3+; Ferrichrome; Folate; Formate; D-Fructose; L-Fucose 1-phosphate; Fumarate; D-Glucose 6-phosphate; D-Galactose; galactitol; D-Glucosamine; gamma-butyrobetaine; D-glucose; D-gluconate; L-glutamine; L-glutamate; Glycine; Glycyl-L-asparagine; Glycyl-L-aspartate; glycine betaine; Glycerol; Glycerol 3-phosphate; Gly-Cys; Glycyl-L-glutamine; Glycyl-L-glutamate; Glycylleucine; Glycyl-L-methionine; Glycylphenylalanine; Glycylproline; Glycyl-L-tyrosine; proton; Water; Hydrogen sulfide; Hg2+; L-histidine; Hypoxanthine; L-isoleucine; Inosine; Isoniazid; potassium; D-lactate; L-lactate; lanosterol; Lactose; L-leucine; L-lysine; L-malate; Maltose; Maltohexaose; maltotriose; D-Mannose; D-Mannose 6-phosphate; methanol; D-Methionine; L-methionine; L-methionyl-L-alanine; L-methionine-R-sulfoxide; L-Methionine Sulfoxide; magnesium; Mn2+; D-Mannitol; Menaquinone 7; Menaquinone 8; Nitrous oxide; Sodium; Nicotinate; Nicotinamide; Nitrosochloramphenicol; Ammonium; nickel; Nitric oxide; Nitrite; Nitrate; Nitrazepam, Benzalin, Neozepam; O2; octadecanoate (n-C18:0); Ornithine; Lead; Protoheme; hydrogenphosphate; Pimelate; (R)-Pantothenate; Diphosphate; L-proline; Putrescine; Ubiquinone-8; R406; R788 (Fostamatinib); D-ribose.
Boundary reactions, extracellular space, both ways: Riboflavin; Salicin; D-glucitol; D-serine; L-serine; sulfate; Spermidine; Succinate; Sucrose; Thiamin; Thymidine; trimethylamine; Trimethylamine N-oxide; Trehalose; uracil; Urea; Uridine; L-valine; Xanthine; Zinc.

Genes: C769_RS0100035, C769_RS0100040, C769_RS0106260, C769_RS0108215, C769_RS0110110, C769_RS0107180, C769_RS0107175, C769_RS0107640, C769_RS0106840, C769_RS0108120, C769_RS0105595, C769_RS0109375, C769_RS0109370, C769_RS0102530, C769_RS0100060, C769_RS0107515, C769_RS0100055, C769_RS0102565, C769_RS0105675, C769_RS0114710, C769_RS0111355, C769_RS0101965, C769_RS0107935, C769_RS0112055, C769_RS0107850, C769_RS0100105, C769_RS0112040, C769_RS0105545, C769_RS0111970, C769_RS0102885, C769_RS0111935, C769_RS0109345, C769_RS0100030, C769_RS0111960, C769_RS0112095, C769_RS0112070, C769_RS0112005, C769_RS0100075, C769_RS0112020, C769_RS0105790, C769_RS0105385, C769_RS0105045, C769_RS0112080, C769_RS0111930, C769_RS0105630, C769_RS0112075, C769_RS0111470, C769_RS0101970, C769_RS0112085, C769_RS0112045, C769_RS0112030, C769_RS0106160, C769_RS0108115, C769_RS0112015, C769_RS0112060, C769_RS0107925, C769_RS0105095, C769_RS0112000, C769_RS0105705, C769_RS0102830, C769_RS0102730, C769_RS0108100, C769_RS0108340, C769_RS0107585, C769_RS0107460, C769_RS0106155, C769_RS0108025, C769_RS0108095, C769_RS0112010, C769_RS0104765, C769_RS0107635, C769_RS0108495, C769_RS0102595, C769_RS0107790, C769_RS0108295, C769_RS0103295, C769_RS0111975, C769_RS0102920, C769_RS0112025, C769_RS0109355, C769_RS0109350, C769_RS0105505, C769_RS0101960, C769_RS0102915, C769_RS0105615, C769_RS0102890, C769_RS0112050, C769_RS0105100, C769_RS0107845, C769_RS0102840, C769_RS0106750, C769_RS0112035, C769_RS0102880, C769_RS0111980, C769_RS0112065, C769_RS0112100, C769_RS0112090, C769_RS0106765, C769_RS0105625, C769_RS0105590, C769_RS0100130, C769_RS0107510, C769_RS0111965, C769_RS0105755, C769_RS0102905, C769_RS0100135, C769_RS0102900, C769_RS0100025